One subsystem of Shen2019 (dwgoblue/SCOOTI), a genome-scale metabolic model of Homo sapiens: 3 reactions and 3 genes.

reaction | equation | compartment | EC | gene rule | PMID
D-Alanine transport to perixosome | D-Alanine [cytosol] → D-Alanine [peroxisome] | several | - | - | -
D-Alanine Oxidase (x) | D-Alanine + H2O + O2 → Hydrogen peroxide + Ammonium + Pyruvate | peroxisome | 1.4.3.19, 1.4.3.3 | DAO | -
pyruvate peroxisomal transport via proton symport | H+ [cytosol] + Pyruvate [cytosol] ⇌ H+ [peroxisome] + Pyruvate [peroxisome] | several | - | SLC16A1 or SLC16A7 | -

Subsystem: D-alanine metabolism